One subsystem of Marinobacter-adhaerens-HP15-M9 (27410/course-materials), a genome-scale metabolic model of Marinobacter adhaerens HP15: 7 reactions and 4 genes.
The model file names no subsystems; reactions are grouped by the subsystem or pathway that their identifiers have in BiGG, VMH, KEGG or MetaCyc, so a group may be only a fragment of its pathway.

1. Formate Dehydrogenase (menaquinone-8) (periplasm) 2 protons, EC 1.2.2.1
   3 H+ [cytosol] + Menaquinone 8 [cytosol] + Formate [periplasm] -> Menaquinol 8 [cytosol] + CO2 [periplasm] + 2 H+ [periplasm]
   Genes: KQ249_RS03820 [WP_014579228_1]

2. Quinon:iron(III) oxidoreductase
   2 Fe3+ [extracellular space] + Ubiquinol [cytosol] -> 2 Fe2+ [extracellular space] + 2 H+ [extracellular space] + Ubiquinone [cytosol]

3. Ferredoxin NADH linked hydrogenase
   3 H+ + NADH + Ferredoxin (reduced form 4:2) -> 2 H2 + NAD+ + Ferredoxin (oxidized form 4:2)  (cytosol)
   Genes: KQ249_RS12035 [WP_014576963_1]

4. NADH dehydrogenase
   3 H+ [cytosol] + NADH [cytosol] + Ubiquinone [cytosol] -> NAD+ [cytosol] + 2 H+ [extracellular space] + Ubiquinol [cytosol]
   Genes: KQ249_RS12035 [WP_014576963_1]

5. Periplasmic Cytochromes Intracellular cytochrome electron transfer (proton coupled, 1 H+ in)
   H+ [cytosol] + Ferricytochrome c [cytosol] + Periplasmic cytochromes c type - reduced [periplasm] -> H+ [periplasm] + Ferrocytochrome C [cytosol] + Periplasmic cytochromes c type oxidized [periplasm]
   Genes: KQ249_RS19865 [WP_014578383_1]

6. Rubredoxin oxidoreductase
   NADH + 2 Rubredoxin oxidized -> H+ + NAD+ + 2 Rubredoxin reduced  (cytosol)
   Genes: KQ249_RS00095 [WP_008173532_1]

7. Rubredoxin oxygen reductase
   4 H+ + O2 + 4 Rubredoxin reduced -> 2 H2O + 4 Rubredoxin oxidized  (cytosol)
   Genes: KQ249_RS00095 [WP_008173532_1]

Subsystem: Energy Metabolism